One subsystem of Path2Models BMID000000141882, a genome-scale metabolic model of Bacteroides salanitronis (strain DSM 18170 / JCM 13567 / BL78): 18 reactions and 17 genes.
The model assigns no subsystems; reactions are grouped by the KEGG pathway of their KEGG reaction, so a group may be only a fragment of its pathway. Arrows are two-way because the pipeline did not curate directions.

- H(+) + AMP + Holo-[carboxylase] <=> biotinyl-5'-AMP + Apo-[carboxylase] in the intracellular. Biotinyl-5'-AMP:apo-[carboxylase] ligase (AMP-forming) (EC 6.3.4.10, 6.3.4.11, 6.3.4.15, 6.3.4.9), encoded by Bacsa_1278.
- H(+) + ATP + biotin <=> diphosphate(3-) + biotinyl-5'-AMP in the intracellular. biotin:CoA ligase (AMP-forming) (EC 6.2.1.11, 6.3.4.10, 6.3.4.11, 6.3.4.15, 6.3.4.9), encoded by Bacsa_1278.
- diphosphate(3-) + AMP + pimeloyl-CoA(5-) <=> CoA + pimelate(2-) + ATP in the intracellular. 6-Carboxyhyxanoate:CoA ligase (AMP-forming) (EC 6.2.1.14), no gene assigned.
- 3 H(+) + dethiobiotin(1-) + ADP + phosphate <=> 7,8-diaminononanoate cation + CO(2) + ATP in the intracellular. 7,8-Diaminononanoate:carbon-dioxide cyclo-ligase (EC 6.3.3.3), encoded by Bacsa_2831 or MetaCyc_GHA0_2983_MONOMER.
- H(+) + L-alanine zwitterion + pimeloyl-CoA(5-) <=> 8-amino-7-oxononanoic acid zwitterion + CoA + CO(2) in the intracellular. 6-Carboxyhexanoyl-CoA:L-alanine C-carboxyhexanoyltransferase (decarboxylating) (EC 2.3.1.47), encoded by Bacsa_2828 or MetaCyc_GHA0_671_MONOMER or MetaCyc_GHA0_2980_MONOMER.
- 8-amino-7-oxononanoic acid zwitterion + S-adenosyl-L-methionine <=> 7,8-diaminononanoate cation + S-adenosyl-4-methylthio-2-oxobutanoate in the intracellular. S-Adenosyl-L-methionine:8-amino-7-oxononanoate aminotransferase (EC 2.6.1.62), encoded by Bacsa_2827 or MetaCyc_GHA0_2979_MONOMER.
- 8-amino-7-oxononanoic acid zwitterion + CO(2) + holo-[acyl-carrier protein] <=> Pimelyl-[acyl-carrier protein] + L-alanine zwitterion in the intracellular. RXN-11484.c (EC 2.3.1.47), encoded by Bacsa_2828.
- Pimelyl-[acyl-carrier protein] + methanol <=> Pimelyl-[acyl-carrier protein] methyl ester + H2O in the intracellular. pimelyl-[acyl-carrier protein] methyl ester hydrolase (EC 3.1.1.85), encoded by Bacsa_2829.
- H(+) + NADPH + Enoylpimeloyl-[acp] methyl ester <=> Pimelyl-[acyl-carrier protein] methyl ester + NADP(+) in the intracellular. pimelyl-[acyl-carrier protein]-methyl-ester:NADP+ oxidoreductase (EC 1.3.1.10), encoded by Bacsa_1662.
- H(+) + NADPH + 3-Ketoglutaryl-[acp] methyl ester <=> NADP(+) + 3-Hydroxyglutaryl-[acp] methyl ester in the intracellular. 3-hydroxyglutaryl-[acp]-methyl-ester:NADP+ oxidoreductase (EC 1.1.1.100), encoded by Bacsa_2971 or Bacsa_3283.
- H2O + Enoylglutaryl-[acp] methyl ester <=> 3-Hydroxyglutaryl-[acp] methyl ester in the intracellular. 3-hydroxyglutaryl-[acp]-methyl-ester hydro-lyase (EC 4.2.1.59), encoded by Bacsa_3281.
- H(+) + NADPH + Enoylglutaryl-[acp] methyl ester <=> NADP(+) + Glutaryl-[acp] methyl ester in the intracellular. glutaryl-[acp]-methyl-ester:NADP+ oxidoreductase (EC 1.3.1.10), encoded by Bacsa_1662.
- CO(2) + holo-[acyl-carrier protein] + 3-Ketopimeloyl-[acp] methyl ester <=> carboxyacetyl-[acyl-carrier protein] + Glutaryl-[acp] methyl ester in the intracellular. glutaryl-[acp]-methyl-ester:malonyl-[acyl-carrier protein] C-acyltransferase (decarboxylating) (EC 2.3.1.179, 2.3.1.41), encoded by Bacsa_3278 or Bacsa_2234.
- H(+) + S-adenosyl-L-homocysteine + Malonyl-[acp] methyl ester <=> S-adenosyl-L-methionine + carboxyacetyl-[acyl-carrier protein] in the intracellular. S-adenosyl-L-methionine:malonyl-CoA O-methyltransferase (EC 2.1.1.197), encoded by Bacsa_2830.
- 2 H(+) + dethiobiotin(1-) + 2 S-adenosyl-L-methionine + 2 e(-) + a sulfur acceptor <=> biotin + 2 5'-deoxyadenosine + 2 L-methionine zwitterion in the intracellular. dethiobiotin:sulfur sulfurtransferase (EC 2.8.1.6), encoded by Bacsa_2826.
- CO(2) + holo-[acyl-carrier protein] + 3-Ketoglutaryl-[acp] methyl ester <=> carboxyacetyl-[acyl-carrier protein] + Malonyl-[acp] methyl ester in the intracellular. malonyl-[acyl-carrier protein]-methyl-ester:malonyl-[acyl-carrier protein] C-acyltransferase (EC 2.3.1.179, 2.3.1.41), encoded by Bacsa_3278 or Bacsa_2234.
- H(+) + NADPH + 3-Ketopimeloyl-[acp] methyl ester <=> NADP(+) + 3-Hydroxypimeloyl-[acp] methyl ester in the intracellular. 3-hydroxypimeloyl-[acp]-methyl-ester:NADP+ oxidoreductase (EC 1.1.1.100), encoded by Bacsa_2971 or Bacsa_3283.
- H2O + Enoylpimeloyl-[acp] methyl ester <=> 3-Hydroxypimeloyl-[acp] methyl ester in the intracellular. 3-hydroxypimeloyl-[acp]-methyl-ester hydro-lyase (EC 4.2.1.59), encoded by Bacsa_3281.

Genes: Bacsa_1278, Bacsa_2826, Bacsa_2831, MetaCyc_GHA0_2983_MONOMER, Bacsa_2827, MetaCyc_GHA0_2979_MONOMER, Bacsa_2828, MetaCyc_GHA0_671_MONOMER, MetaCyc_GHA0_2980_MONOMER, Bacsa_2830, Bacsa_2971, Bacsa_3283, Bacsa_3281, Bacsa_1662, Bacsa_3278, Bacsa_2234, Bacsa_2829

Subsystem: Biotin metabolism